# Phosphatidylcholine Biosynthesis PC(14:1(11Z)/22:1(9Z)) (SMP0002665, PW002935)

Organism: Saccharomyces cerevisiae
Category: Metabolite Pathway / Metabolic

## Summary
Phosphatidyl ethanolamine reacts with S-adenosylmethionine through a phosphatdylethanolamine N-methyltransferase resulting in the release of hydrogen ion and S-adenosylhomocysteine an a PE-NMe. The PE-NMe reacts with S'-adenosylmethionine through a phosphotidyl-N-methylethanolamine N-methyltransferase resulting in the release of hydrogen ion, s-adenosylhomocysteine and PE-NMe2. The PE-NMe2 reacts with s-adenosylmethionine through a phosphotidyl-N-methylethanolamine N-methyltransferase resuilting in the release of hydrogen ion, s-adenosylhomocysteine and PC

## Steps
1. PE(14:1(11Z)/22:1(9Z)) + S-Adenosylmethionine => S-Adenosylhomocysteine + Hydrogen Ion + PE-NMe(14:1(11Z)/22:1(9Z)); catalyst: Phosphatidylethanolamine N-methyltransferase (CHO2); EC 2.1.1.17
2. PE-NMe(14:1(11Z)/22:1(9Z)) + S-Adenosylmethionine => S-Adenosylhomocysteine + PE-NMe2(14:1(11Z)/22:1(9Z)) + Hydrogen Ion; catalyst: Phosphatidyl-N-methylethanolamine N-methyltransferase (OPI3); EC 2.1.1.17,2.1.1.71
3. PE-NMe2(14:1(11Z)/22:1(9Z)) + S-Adenosylmethionine => S-Adenosylhomocysteine + PC(14:1(11Z)/22:1(9Z)) + Hydrogen Ion; catalyst: Phosphatidyl-N-methylethanolamine N-methyltransferase (OPI3)

## Proteins
Phosphatidyl-N-methylethanolamine N-methyltransferase (OPI3, P05375); Phosphatidylethanolamine N-methyltransferase (CHO2, P05374)

## Metabolites
Hydrogen Ion; PC(14:1(11Z)/22:1(9Z)); PE(14:1(11Z)/22:1(9Z)); PE-NMe(14:1(11Z)/22:1(9Z)); PE-NMe2(14:1(11Z)/22:1(9Z)); S-Adenosylhomocysteine; S-Adenosylmethionine

## References
PMID 20656373, PMID 11115895, PMID 16246068, PMID 8585325, PMID 2445736, PMID 9169869, PMID 8840504, PMID 8641269